Cardiolipin Biosynthesis CL(15:0/a-15:0/i-19:0/i-22:0) (SMP0222590)

Organism: Homo sapiens
Category: Metabolite Pathway / Metabolic

Summary
Cardiolipin (CL) is an important component of the inner mitochondrial membrane where it constitutes about 20% of the total lipid composition. It is essential for the optimal function of numerous enzymes that are involved in mitochondrial energy metabolism (Wikipedia). Cardiolipin biosynthesis occurs mainly in the mitochondria, but there also exists an alternative synthesis route for CDP-diacylglycerol that takes place in the endoplasmic reticulum. This second route may supplement this pathway. All membrane-localized enzymes are coloured dark green in the image. First, dihydroxyacetone phosphate (or glycerone phosphate) from glycolysis is used by the cytosolic enzyme glycerol-3-phosphate dehydrogenase [NAD(+)] to synthesize sn-glycerol 3-phosphate. Second, the mitochondrial outer membrane enzyme glycerol-3-phosphate acyltransferase esterifies an acyl-group to the sn-1 position of sn-glycerol 3-phosphate to form 1-acyl-sn-glycerol 3-phosphate (lysophosphatidic acid or LPA). Third, the enzyme 1-acyl-sn-glycerol-3-phosphate acyltransferase converts LPA into phosphatidic acid (PA or 1,2-diacyl-sn-glycerol 3-phosphate) by esterifying an acyl-group to the sn-2 position of the glycerol backbone. PA is then transferred to the inner mitochondrial membrane to continue cardiolipin synthesis. Fourth, magnesium-dependent phosphatidate cytidylyltransferase catalyzes the conversion of PA into CDP-diacylglycerol. Fifth, CDP-diacylglycerol--glycerol-3-phosphate 3-phosphatidyltransferase synthesizes phosphatidylglycerophosphate (PGP). Sixth, phosphatidylglycerophosphatase and protein-tyrosine phosphatase dephosphorylates PGP to form phosphatidylglycerol (PG). Last, cardiolipin synthase catalyzes the synthesis of cardiolipin by transferring a phosphatidyl group from a second CDP-diacylglycerol to PG. It requires a divalent metal cation cofactor.

Reactions among these elements
1. Dihydroxyacetone phosphate + NADH => Glycerol 3-phosphate + NAD; catalysed by Glycerol-3-phosphate dehydrogenase [NAD(+)], cytoplasmic (GPD1)
2. CDP-DG(15:0/15:0) + Glycerol 3-phosphate => PGP(15:0/15:0) + Cytidine monophosphate; catalysed by CDP-diacylglycerol--glycerol-3-phosphate 3-phosphatidyltransferase, mitochondrial

Proteins
Glycerol-3-phosphate dehydrogenase [NAD(+)], cytoplasmic (GPD1, P21695); 1-Acyl-sn-glycerol-3-phosphate acyltransferase epsilon (AGPAT5, Q9NUQ2); Phosphatidate cytidylyltransferase 2 (CDS2, O95674); CDP-diacylglycerol--glycerol-3-phosphate 3-phosphatidyltransferase, mitochondrial (PGS1, Q32NB8); Phosphatidylglycerophosphatase and protein-tyrosine phosphatase 1 (PTPMT1, Q8WUK0); Cardiolipin synthase (CRLS1, Q9UJA2); Glycerol-3-phosphate acyltransferase

Genes in the diagram
GPAM

Metabolites
CDP-DG(15:0/15:0); Coenzyme A; Cytidine monophosphate; Cytidine triphosphate; Dihydroxyacetone phosphate; Glycerol 3-phosphate; Hydrogen Ion; LysoPA(15:0/0:0); NAD; NADH; Oleoyl-CoA; PA(15:0/15:0); PG(16:0/16:0); PGP(15:0/15:0); Phosphate; Pyrophosphate; Tetradecanoyl-CoA ; Water

References
PMID 16678169, PMID 21173190, PMID 22409430, PMID 18238778, PMID 16460752, PMID 24549054, PMID 7772607, PMID 14702039, PMID 17974005